# Tyrosine metabolism - Leuconostoc mesenteroides subsp. mesenteroides J18
KEGG pathway lmm00350
Organism: Leuconostoc mesenteroides subsp. mesenteroides J18 (Prokaryotes > Bacteria > Bacilli > Leuconostoc)
The steps and any description are KEGG's general ones. This genome's genes are matched to them by orthology.
Class: Metabolism > Amino acid metabolism

[Reactions]
  L-Tyrosine <=> 3-(4-Hydroxyphenyl)pyruvate. L-Tyrosine + 2-Oxoglutarate <=> 3-(4-Hydroxyphenyl)pyruvate + L-Glutamate (R00734, EC 2.6.1.9). Catalysed by histidinol-phosphate aminotransferase: MI1_06930.
  Succinate semialdehyde => Succinate. Succinate semialdehyde + NAD+ + H2O <=> Succinate + NADH + H+ (R00713, EC 1.2.1.16). Catalysed by succinate-semialdehyde dehydrogenase / glutarate-semialdehyde dehydrogenase: MI1_02155.
  Succinate semialdehyde => Succinate. Succinate semialdehyde + NADP+ + H2O <=> Succinate + NADPH + H+ (R00714, EC 1.2.1.16, 1.2.1.79). Catalysed by succinate-semialdehyde dehydrogenase / glutarate-semialdehyde dehydrogenase: MI1_02155.
  3,4-Dihydroxyphenylethyleneglycol <=> 3,4-Dihydroxymandelaldehyde. 3,4-Dihydroxyphenylethyleneglycol + NAD+ <=> 3,4-Dihydroxymandelaldehyde + NADH + H+ (R04880, EC 1.1.1.1). Catalysed by acetaldehyde dehydrogenase / alcohol dehydrogenase: MI1_00600; alcohol dehydrogenase, propanol-preferring: MI1_08370.
